A KEGG organism pathway
Organism: Hevea brasiliensis (rubber tree) (Eukaryotes > Plants > Eudicots > Spurge family) (part 10 of 14)
Derived from the reference map by orthology, which does not show that the pathway is active here.

Further reactions:
* Tetrahydrofolate <=> 10-Formyltetrahydrofolate. 10-Formyltetrahydrofolate + H2O <=> Formate + Tetrahydrofolate (R00944, EC 3.5.1.10). Catalysed by formyltetrahydrofolate deformylase: 110666049.
* Folinic acid <=> 5,10-Methenyltetrahydrofolate. ATP + Folinic acid + H+ <=> ADP + Orthophosphate + 5,10-Methenyltetrahydrofolate (R02301, EC 6.3.3.2). Catalysed by 5-formyltetrahydrofolate cyclo-ligase: 110643966, 110654355, 110661919.
* Tetrahydrofolate <=> 10-Formyltetrahydrofolate. L-Methionyl-tRNA + 10-Formyltetrahydrofolate <=> Tetrahydrofolate + N-Formylmethionyl-tRNA (R03940, EC 2.1.2.9). Catalysed by methionyl-tRNA formyltransferase: 110647056, 110658001.
* Tetrahydrofolate <=> 5,10-Methenyltetrahydrofolate. 5'-Phosphoribosylglycinamide + 5,10-Methenyltetrahydrofolate + H2O <=> 5'-Phosphoribosyl-N-formylglycinamide + Tetrahydrofolate (R04326, EC 2.1.2.2). Catalysed by phosphoribosylglycinamide formyltransferase: 110663974, 110665202.
* Folate <=> Tetrahydrofolate. Tetrahydrofolate + 2 NADP+ <=> Folate + 2 NADPH + 2 H+ (R00940, EC 1.5.1.3). Catalysed by dihydrofolate reductase / thymidylate synthase: 110645146, 110648723, 110651614, 110658623.
* Dihydrofolate <=> Folate. Dihydrofolate + NADP+ <=> Folate + NADPH + H+ (R02236, EC 1.5.1.3). Catalysed by dihydrofolate reductase / thymidylate synthase: 110645146, 110648723, 110651614, 110658623.
* Methanethiol <=> Hydrogen sulfide. Methanethiol + Oxygen + H2O <=> Hydrogen sulfide + Formaldehyde + Hydrogen peroxide (R01851, EC 1.8.3.4). Catalysed by methanethiol oxidase: 110670714.
* Thiosulfate <=> Sulfite. Thiosulfate + Cyanide ion <=> Sulfite + Thiocyanate (R01931, EC 2.8.1.1). Catalysed by thiosulfate/3-mercaptopyruvate sulfurtransferase: 110643158, 110646382.
* Sulfate <=> Adenylyl sulfate. ADP + Sulfate <=> Orthophosphate + Adenylyl sulfate (R00530, EC 2.7.7.5). Catalysed by sulfate adenylyltransferase (ADP) / adenylylsulfatase: 110668771.
* ADP <=> AMP. ADP + H2O <=> AMP + Orthophosphate (R00122, EC 3.6.1.5). Catalysed by apyrase: 110638764, 110655726, 110657555, 110657556; apyrase: 110642720, 110652666.
* AMP <=> Adenosine. ATP + Adenosine <=> ADP + AMP (R00185, EC 2.7.1.20). Catalysed by adenosine kinase: 110653784, 110667844.
* AMP <=> Adenine. AMP + Diphosphate <=> Adenine + 5-Phospho-alpha-D-ribose 1-diphosphate (R00190, EC 2.4.2.7). Catalysed by adenine phosphoribosyltransferase: 110631788, 110632395, 110634855, 110639979, 110648720, 110654023, 110660397, 110672685.
* ATP <=> AMP. ATP + H2O <=> AMP + Diphosphate (R00087, EC 3.6.1.9). Catalysed by ectonucleotide pyrophosphatase/phosphodiesterase family member 1/3: 110639601, 110647033, 110647036.
* dATP <=> dADP. dATP + Pyruvate <=> dADP + Phosphoenolpyruvate (R01138, EC 2.7.1.40). Catalysed by pyruvate kinase: 110636171, 110636327, 110637526, 110638324, 110641702, 110644795, 110646562, 110649299, 110654859, 110657156, 110659114, 110661544, 110666617, 110668948, 110672323, 110673216, 110673517, 110673635.
* dADP <=> dAMP. ATP + dAMP <=> ADP + dADP (R01547, EC 2.7.4.3). Catalysed by adenylate kinase: 110631724, 110636575, 110645447, 110649711, 110649819, 110650052, 110658501, 110660041, 110665272, 110665276, 110671320, 110671931; adenylate kinase: 110667324.
* dAMP <=> Deoxyadenosine. dAMP + H2O <=> Deoxyadenosine + Orthophosphate (R02088, EC 3.1.3.5, 3.1.3.89). Catalysed by 5'/3'-nucleotidase: 110634072, 110642301, 110642412, 110650189, 110654132, 110671066; 5'-deoxynucleotidase: 110642642, 110650738, 110660702.
* Sulfate <=> Adenylyl sulfate. Adenylyl sulfate + H2O <=> AMP + Sulfate (R00531, EC 3.6.2.1). Catalysed by sulfate adenylyltransferase (ADP) / adenylylsulfatase: 110668771.
* Sulfite <=> Sulfate. Sulfite + Oxygen + H2O <=> Sulfate + Hydrogen peroxide (R00533, EC 1.8.3.1). Catalysed by sulfite oxidase: 110649903, 110672807.
* S-Sulfanylglutathione <=> Sulfite. S-Sulfanylglutathione + Oxygen + H2O <=> Glutathione + Sulfite (R08678, EC 1.13.11.18). Catalysed by sulfur dioxygenase: 110663464.
* L-Methionine <=> Methanethiol. L-Methionine + H2O <=> Methanethiol + Ammonia + 2-Oxobutanoate (R00654, EC 4.4.1.11). Catalysed by methionine-gamma-lyase: 110633917.
* L-Methionine <=> 4-Methylthio-2-oxobutanoic acid. L-Methionine + Indolepyruvate <=> 4-Methylthio-2-oxobutanoic acid + L-Tryptophan (R12055, EC 2.6.1.-). Catalysed by aromatic aminotransferase: 110631959, 110653823.
* Phytyl diphosphate <=> Geranylgeranyl diphosphate. Geranylgeranyl diphosphate + 3 H+ + 3 NADPH <=> Phytyl diphosphate + 3 NADP+ (R02063, EC 1.3.1.83). Catalysed by geranylgeranyl diphosphate/geranylgeranyl-bacteriochlorophyllide a reductase: 110650769, 110655700, 110655724.
* 1-(5'-Phosphoribosyl)-5-amino-4-imidazolecarboxamide <=> 5-Amino-4-imidazolecarboxyamide. 1-(5'-Phosphoribosyl)-5-amino-4-imidazolecarboxamide + Diphosphate <=> 5-Amino-4-imidazolecarboxyamide + 5-Phospho-alpha-D-ribose 1-diphosphate (R04378, EC 2.4.2.7). Catalysed by adenine phosphoribosyltransferase: 110631788, 110632395, 110634855, 110639979, 110648720, 110654023, 110660397, 110672685.
* IMP <=> Hypoxanthine. IMP + Diphosphate <=> Hypoxanthine + 5-Phospho-alpha-D-ribose 1-diphosphate (R01132, EC 2.4.2.8). Catalysed by hypoxanthine phosphoribosyltransferase: 110672155, 110672168.
* Dimethylallyl diphosphate <=> tRNA containing 6-isopentenyladenosine. Dimethylallyl diphosphate + tRNA adenine <=> Diphosphate + tRNA containing 6-isopentenyladenosine (R01122, EC 2.5.1.75). Catalysed by tRNA dimethylallyltransferase: 110648281, 110648793, 110670301.
* Dimethylallyl diphosphate <=> Isopentenyladenosine-5'-triphosphate. Dimethylallyl diphosphate + ATP <=> Isopentenyladenosine-5'-triphosphate + Diphosphate (R08051, EC 2.5.1.112). Catalysed by adenylate dimethylallyltransferase (cytokinin synthase): 110633565, 110640842, 110647477, 110658696, 110664998, 110665489, 110670930.
* Isopentenyladenosine-5'-triphosphate <=> trans-Zeatin riboside triphosphate. Isopentenyladenosine-5'-triphosphate + [Reduced NADPH---hemoprotein reductase] + Oxygen <=> trans-Zeatin riboside triphosphate + [Oxidized NADPH---hemoprotein reductase] + H2O (R08053). Catalysed by cytokinin trans-hydroxylase: 110637847, 110661110.
* L-Valine <=> N-Hydroxy-L-valine. L-Valine + Oxygen + [Reduced NADPH---hemoprotein reductase] <=> N-Hydroxy-L-valine + [Oxidized NADPH---hemoprotein reductase] + H2O (R10031, EC 1.14.14.38). Catalysed by valine N-monooxygenase: 110641550, 110660829.
* N-Hydroxy-L-valine <=> N,N-Dihydroxy-L-valine. N-Hydroxy-L-valine + Oxygen + [Reduced NADPH---hemoprotein reductase] <=> N,N-Dihydroxy-L-valine + [Oxidized NADPH---hemoprotein reductase] + H2O (R10032, EC 1.14.14.38). Catalysed by valine N-monooxygenase: 110641550, 110660829.
* N,N-Dihydroxy-L-valine <=> (E)-2-Methylpropanal oxime. N,N-Dihydroxy-L-valine <=> (E)-2-Methylpropanal oxime + CO2 + H2O (R10033, EC 1.14.14.38). Catalysed by valine N-monooxygenase: 110641550, 110660829.
* (E)-2-Methylpropanal oxime <=> (Z)-2-Methylpropanal oxime (R10034, EC 1.14.14.41). Catalysed by (E)-2-methylbutanal oxime monooxygenase: 110649556, 110670770.
* (Z)-2-Methylpropanal oxime <=> Acetone cyanohydrin. (Z)-2-Methylpropanal oxime <=> Isobutyronitrile + H2O (R11641, EC 1.14.14.41). Catalysed by (E)-2-methylbutanal oxime monooxygenase: 110649556, 110670770.
* Acetone cyanohydrin <=> Hydrogen cyanide. Acetone cyanohydrin <=> Hydrogen cyanide + Acetone (R01553, EC 4.1.2.47). Catalysed by (S)-hydroxynitrile lyase: 110640545.
* (Z)-2-Methylpropanal oxime <=> Acetone cyanohydrin. Isobutyronitrile + [Reduced NADPH---hemoprotein reductase] + Oxygen <=> Acetone cyanohydrin + [Oxidized NADPH---hemoprotein reductase] + H2O (R11642, EC 1.14.14.41). Catalysed by (E)-2-methylbutanal oxime monooxygenase: 110649556, 110670770.
* 3-Methyl-2-oxobutanoic acid <=> [Dihydrolipoyllysine-residue (2-methylpropanoyl)transferase] S-(2-methylpropanoyl)dihydrolipoyllysine. 3-Methyl-2-oxobutanoic acid + Enzyme N6-(lipoyl)lysine <=> [Dihydrolipoyllysine-residue (2-methylpropanoyl)transferase] S-(2-methylpropanoyl)dihydrolipoyllysine + CO2 (R01701, EC 1.2.4.4). Catalysed by 2-oxoisovalerate dehydrogenase E1 component subunit alpha: 110634562, 110644281; 2-oxoisovalerate dehydrogenase E1 component subunit beta: 110632317.
* 2-Oxobutanoate <=> 2-(alpha-Hydroxypropyl)thiamine diphosphate. 2-Oxobutanoate + Thiamin diphosphate <=> 2-(alpha-Hydroxypropyl)thiamine diphosphate + CO2 (R10996, EC 1.2.4.4). Catalysed by 2-oxoisovalerate dehydrogenase E1 component subunit alpha: 110634562, 110644281; 2-oxoisovalerate dehydrogenase E1 component subunit beta: 110632317.
* 2-(alpha-Hydroxypropyl)thiamine diphosphate <=> Enzyme N6-(S-propyldihydrolipoyl)lysine. 2-(alpha-Hydroxypropyl)thiamine diphosphate + Enzyme N6-(lipoyl)lysine <=> Enzyme N6-(S-propyldihydrolipoyl)lysine + Thiamin diphosphate (R10997, EC 1.2.4.4). Catalysed by 2-oxoisovalerate dehydrogenase E1 component subunit alpha: 110634562, 110644281; 2-oxoisovalerate dehydrogenase E1 component subunit beta: 110632317.
* (S)-3-Methyl-2-oxopentanoic acid <=> [Dihydrolipoyllysine-residue (2-methylpropanoyl)transferase] S-(2-methylbutanoyl)dihydrolipoyllysine. (S)-3-Methyl-2-oxopentanoic acid + Enzyme N6-(lipoyl)lysine <=> [Dihydrolipoyllysine-residue (2-methylpropanoyl)transferase] S-(2-methylbutanoyl)dihydrolipoyllysine + CO2 (R04225, EC 1.2.4.4). Catalysed by 2-oxoisovalerate dehydrogenase E1 component subunit alpha: 110634562, 110644281; 2-oxoisovalerate dehydrogenase E1 component subunit beta: 110632317.
* (S)-2-Methylbutanoyl-CoA <=> [Dihydrolipoyllysine-residue (2-methylpropanoyl)transferase] S-(2-methylbutanoyl)dihydrolipoyllysine. (S)-2-Methylbutanoyl-CoA + Enzyme N6-(dihydrolipoyl)lysine <=> CoA + [Dihydrolipoyllysine-residue (2-methylpropanoyl)transferase] S-(2-methylbutanoyl)dihydrolipoyllysine (R03174, EC 2.3.1.168). Catalysed by 2-oxoisovalerate dehydrogenase E2 component (dihydrolipoyl transacylase): 110633096.
* alpha-D-Glucose <=> D-Fructose (R00878, EC 5.3.1.5). Catalysed by xylose isomerase: 110639264, 110660670.
* D-Fructose <=> D-Fructose 6-phosphate. ATP + D-Fructose <=> ADP + D-Fructose 6-phosphate (R00760, EC 2.7.1.1, 2.7.1.4). Catalysed by hexokinase: 110638884, 110645727, 110647576, 110651434, 110655096, 110660437, 110662688, 110666461; fructokinase: 110632974, 110641589, 110642399, 110660371, 110667779, 110670762.
* D-Fructose 1-phosphate <=> Glycerone phosphate. D-Fructose 1-phosphate <=> Glycerone phosphate + D-Glyceraldehyde (R02568, EC 4.1.2.13). Catalysed by fructose-bisphosphate aldolase, class I: 110632911, 110638482, 110638559, 110642052, 110644113, 110650933, 110661567, 110663433, 110663434, 110663716.
* alpha-D-Glucose <=> beta-D-Glucose (R01602, EC 5.1.3.3). Catalysed by aldose 1-epimerase: 110644227, 110656381, 110660390, 110660399, 110660418, 110671389.
* beta-D-Glucose <=> beta-D-Glucose 6-phosphate. ATP + beta-D-Glucose <=> ADP + beta-D-Glucose 6-phosphate (R01600, EC 2.7.1.1). Catalysed by hexokinase: 110638884, 110645727, 110647576, 110651434, 110655096, 110660437, 110662688, 110666461.
* CTP <=> CMP. CTP + H2O <=> CMP + Diphosphate (R00515, EC 3.6.1.9). Catalysed by ectonucleotide pyrophosphatase/phosphodiesterase family member 1/3: 110639601, 110647033, 110647036.
* CMP <=> Cytidine. CMP + H2O <=> Cytidine + Orthophosphate (R00511, EC 3.1.3.5, 3.1.3.91). Catalysed by 5'/3'-nucleotidase: 110634072, 110642301, 110642412, 110650189, 110654132, 110671066; 7-methylguanosine nucleotidase: 110646165, 110660330.
* Cytidine <=> Uridine. Cytidine + H2O <=> Uridine + Ammonia (R01878, EC 3.5.4.5). Catalysed by cytidine deaminase: 110646821, 110659257.
* Uridine <=> Uracil. Uridine + H2O <=> Uracil + D-Ribose (R01080, EC 3.2.2.3). Catalysed by uridine nucleosidase: 110636717, 110646614.
* Malonate <=> Malonyl-CoA. ATP + Malonate + CoA <=> AMP + Diphosphate + Malonyl-CoA (R12300, EC 6.2.1.76, 6.2.1.-). Catalysed by malonyl-CoA/methylmalonyl-CoA synthetase: 110639934.
* Uracil <=> Pseudouridine 5'-phosphate. Uracil + D-Ribose 5-phosphate <=> Pseudouridine 5'-phosphate + H2O (R01055, EC 4.2.1.70). Catalysed by pseudouridylate synthase: 110632302.
* CMP <=> Cytidine. ATP + Cytidine <=> ADP + CMP (R00513, EC 2.7.1.48). Catalysed by uridine kinase: 110638479, 110640559, 110646910, 110656573, 110657831, 110658513, 110660716, 110661566.
* CMP <=> Cytidine. UTP + Cytidine <=> UDP + CMP (R00516). Catalysed by uridine kinase: 110638479, 110640559, 110646910, 110656573, 110657831, 110658513, 110660716, 110661566.
* CMP <=> Cytidine. GTP + Cytidine <=> GDP + CMP (R00517, EC 2.7.1.48). Catalysed by uridine kinase: 110638479, 110640559, 110646910, 110656573, 110657831, 110658513, 110660716, 110661566.
* CMP <=> Cytidine. dATP + Cytidine <=> dADP + CMP (R01548). Catalysed by uridine kinase: 110638479, 110640559, 110646910, 110656573, 110657831, 110658513, 110660716, 110661566.
* CMP <=> Cytidine. dGTP + Cytidine <=> dGDP + CMP (R02091). Catalysed by uridine kinase: 110638479, 110640559, 110646910, 110656573, 110657831, 110658513, 110660716, 110661566.
* CMP <=> Cytidine. dCTP + Cytidine <=> dCDP + CMP (R02371). Catalysed by uridine kinase: 110638479, 110640559, 110646910, 110656573, 110657831, 110658513, 110660716, 110661566.
* CMP <=> Cytidine. dUTP + Cytidine <=> dUDP + CMP (R02372). Catalysed by uridine kinase: 110638479, 110640559, 110646910, 110656573, 110657831, 110658513, 110660716, 110661566.
* CTP <=> CDP. CTP + H2O <=> CDP + Orthophosphate (R00569, EC 3.6.1.5). Catalysed by apyrase: 110638764, 110655726, 110657555, 110657556; apyrase: 110642720, 110652666.
* CDP <=> CMP. ATP + CMP <=> ADP + CDP (R00512, EC 2.7.4.14). Catalysed by UMP-CMP kinase: 110638332, 110648102, 110649184, 110652139, 110660240, 110670756.
* CDP <=> CMP. CDP + H2O <=> CMP + Orthophosphate (R00514, EC 3.6.1.5). Catalysed by apyrase: 110638764, 110655726, 110657555, 110657556; apyrase: 110642720, 110652666.
* dCTP <=> dCMP. dCTP + H2O <=> dCMP + Diphosphate (R01668, EC 3.6.1.12). Catalysed by dCTP diphosphatase: 110643453, 110647948, 110651061, 110655560.
* UTP <=> UDP. UTP + H2O <=> UDP + Orthophosphate (R00159, EC 3.6.1.5). Catalysed by apyrase: 110638764, 110655726, 110657555, 110657556; apyrase: 110642720, 110652666.
* dUDP <=> dUMP. ATP + dUMP <=> ADP + dUDP (R02098, EC 2.7.4.9). Catalysed by dTMP kinase: 110647787, 110669834.
* dUMP <=> dCMP. dCMP + H2O <=> dUMP + Ammonia (R01663, EC 3.5.4.12). Catalysed by dCMP deaminase: 110671930.
* Cadaverine <=> 5-Aminopentanal. Cadaverine + H2O + Oxygen <=> 5-Aminopentanal + Ammonia + Hydrogen peroxide (R06740, EC 1.4.3.21). Catalysed by primary-amine oxidase: 110631819, 110640690, 110642098, 110642586, 110654130, 110658877, 110671061, 110671084, 110673169, 110673172.
* (S)-2,3,4,5-Tetrahydropyridine-2-carboxylate <=> L-Pipecolate. L-Pipecolate + Oxygen <=> (S)-2,3,4,5-Tetrahydropyridine-2-carboxylate + Hydrogen peroxide (R02204, EC 1.5.3.7). Catalysed by sarcosine oxidase / L-pipecolate oxidase: 110657339, 110658338, 110671693.
* L-Serine <=> D-Serine (R00589, EC 5.1.1.18). Catalysed by serine racemase: 110643525.
* L-Serine <=> 5,10-Methylenetetrahydromethanopterin. L-Serine + 5,6,7,8-Tetrahydromethanopterin <=> 5,10-Methylenetetrahydromethanopterin + Glycine + H2O (R09099, EC 2.1.2.1). Catalysed by glycine hydroxymethyltransferase: 110634555, 110634818, 110644800, 110645039, 110645242, 110647231, 110655811, 110658736, 110671650, 110671651.
* Chitin <=> N-Acetyl-D-glucosamine. Chitin + H2O <=> N-Acetyl-D-glucosamine + Chitin (R01206, EC 3.2.1.14). Catalysed by chitinase: 110638059, 110644086, 110646577, 110646591, 110646593, 110646602, 110648016, 110648017, 110648020, 110648347, 110648911, 110650948, 110651197, 110651424, 110651625, 110652110, 110652216, 110654504, 110655371, 110657257, 110658222, 110658223, 110661530, 110661531, 110662939, 110668984, 110673722; basic endochitinase B: 110639629, 110653028, 110653240, 110659065, 110668818, 110672579.
* Chitin <=> Chitobiose. Chitin + H2O <=> Chitobiose + Chitin (R02334, EC 3.2.1.14). Catalysed by chitinase: 110638059, 110644086, 110646577, 110646591, 110646593, 110646602, 110648016, 110648017, 110648020, 110648347, 110648911, 110650948, 110651197, 110651424, 110651625, 110652110, 110652216, 110654504, 110655371, 110657257, 110658222, 110658223, 110661530, 110661531, 110662939, 110668984, 110673722; basic endochitinase B: 110639629, 110653028, 110653240, 110659065, 110668818, 110672579.
* Chitobiose <=> N-Acetyl-D-glucosamine. Chitobiose + H2O <=> 2 N-Acetyl-D-glucosamine (R00022, EC 3.2.1.52). Catalysed by hexosaminidase: 110640126, 110650198, 110669332.
* Uroporphyrinogen I <=> Coproporphyrinogen I. Uroporphyrinogen I <=> Coproporphyrinogen I + 4 CO2 (R04972, EC 4.1.1.37). Catalysed by uroporphyrinogen decarboxylase: 110645834, 110659861, 110668078, 110669101.
* Protoporphyrin <=> Magnesium protoporphyrin. ATP + Protoporphyrin + Magnesium cation + H2O <=> ADP + Orthophosphate + Magnesium protoporphyrin + 2 H+ (R03877, EC 6.6.1.1). Catalysed by magnesium chelatase subunit H: 110659585; magnesium chelatase subunit D: 110662690, 110662715; magnesium chelatase subunit I: 110673610.
* Magnesium protoporphyrin <=> Magnesium protoporphyrin monomethyl ester. S-Adenosyl-L-methionine + Magnesium protoporphyrin <=> S-Adenosyl-L-homocysteine + Magnesium protoporphyrin monomethyl ester (R04237, EC 2.1.1.11). Catalysed by magnesium-protoporphyrin O-methyltransferase: 110659675.
* Links NADPH + Magnesium protoporphyrin monomethyl ester and NADP+ + Divinylprotochlorophyllide. Magnesium protoporphyrin monomethyl ester + 3 NADPH + 3 H+ + 3 Oxygen <=> Divinylprotochlorophyllide + 3 NADP+ + 5 H2O (R10068, EC 1.14.13.81). Catalysed by magnesium-protoporphyrin IX monomethyl ester (oxidative) cyclase: 110655527.
* Protochlorophyllide <=> Chlorophyllide. Chlorophyllide + NADP+ <=> Protochlorophyllide + NADPH + H+ (R03845, EC 1.3.1.33). Catalysed by protochlorophyllide reductase: 110631540, 110656957, 110668240.
* Chlorophyllide <=> Chlorophyll a. Chlorophyll a + H2O <=> Chlorophyllide + Phytol (R05618, EC 3.1.1.14). Catalysed by chlorophyllase: 110632586, 110672194, 110672203, 110673201.
* Chlorophyllide <=> Chlorophyll a. Chlorophyllide + Phytyl diphosphate <=> Chlorophyll a + Diphosphate (R06284, EC 2.5.1.62). Catalysed by chlorophyll/bacteriochlorophyll a synthase: 110672569.
* Chlorophyllide <=> 7(1)-Hydroxychlorophyllide a. Chlorophyllide + Oxygen + NADPH + H+ <=> 7(1)-Hydroxychlorophyllide a + H2O + NADP+ (R08203, EC 1.14.13.122). Catalysed by chlorophyllide a oxygenase: 110640425, 110643817.
* 7(1)-Hydroxychlorophyllide a <=> Chlorophyllide b. 7(1)-Hydroxychlorophyllide a + Oxygen + NADPH + H+ <=> Chlorophyllide b + 2 H2O + NADP+ (R08204, EC 1.14.13.122). Catalysed by chlorophyllide a oxygenase: 110640425, 110643817.
* 7(1)-Hydroxychlorophyllide a <=> Chlorophyllide b. 7(1)-Hydroxychlorophyllide a + NAD+ <=> Chlorophyllide b + NADH + H+ (R08914, EC 1.1.1.294). Catalysed by chlorophyll(ide) b reductase: 110633945, 110649840.
* 7(1)-Hydroxychlorophyllide a <=> Chlorophyllide b. 7(1)-Hydroxychlorophyllide a + NADP+ <=> Chlorophyllide b + NADPH + H+ (R08915, EC 1.1.1.294). Catalysed by chlorophyll(ide) b reductase: 110633945, 110649840.
* Divinylprotochlorophyllide <=> Protochlorophyllide. Divinylprotochlorophyllide + NADPH + H+ <=> Protochlorophyllide + NADP+ (R06896, EC 1.3.1.75). Catalysed by divinyl chlorophyllide a 8-vinyl-reductase: 110647459.
* Heme <=> Heme O. Heme + H2O + trans,trans-Farnesyl diphosphate <=> Heme O + Diphosphate (R07411, EC 2.5.1.141). Catalysed by heme o synthase: 110641942, 110665231, 110670177.
* Heme O <=> Heme A. Heme O + H2O + 2 Acceptor <=> Heme A + 2 Reduced acceptor (R07412, EC 1.17.99.9). Catalysed by heme a synthase: 110654129.
* Heme <=> Biliverdin. Heme + 6 Reduced ferredoxin + 3 Oxygen + 6 H+ <=> Biliverdin + Fe2+ + CO + 6 Oxidized ferredoxin + 3 H2O (R11579, EC 1.14.15.20). Catalysed by heme oxygenase (biliverdin-producing, ferredoxin): 110648797, 110654806, 110654810.
* L-Proline <=> Hydroxyproline. L-Proline + 2-Oxoglutarate + Oxygen <=> Hydroxyproline + Succinate + CO2 (R01252, EC 1.14.11.2). Catalysed by prolyl 4-hydroxylase: 110632177, 110638505, 110642081, 110642212, 110645814, 110648206, 110661039, 110662200, 110664542, 110665134, 110670411, 110670911, 110672590, 110673861.
* Hydroxyproline <=> L-1-Pyrroline-3-hydroxy-5-carboxylate. Hydroxyproline + NAD+ <=> L-1-Pyrroline-3-hydroxy-5-carboxylate + NADH + H+ (R03291, EC 1.5.1.2). Catalysed by pyrroline-5-carboxylate reductase: 110664742.
* Hydroxyproline <=> L-1-Pyrroline-3-hydroxy-5-carboxylate. Hydroxyproline + NADP+ <=> L-1-Pyrroline-3-hydroxy-5-carboxylate + NADPH + H+ (R03293, EC 1.5.1.2). Catalysed by pyrroline-5-carboxylate reductase: 110664742.
* alpha-D-Ribose 1-phosphate <=> D-Ribose 5-phosphate (R01057, EC 5.4.2.2). Catalysed by phosphoglucomutase: 110632981, 110669754, 110670127, 110670188.
* UMP <=> UTP. UTP + H2O <=> UMP + Diphosphate (R00662, EC 3.6.1.9). Catalysed by ectonucleotide pyrophosphatase/phosphodiesterase family member 1/3: 110639601, 110647033, 110647036.
* UMP <=> Uridine. UMP + H2O <=> Uridine + Orthophosphate (R00963, EC 3.1.3.5). Catalysed by 5'/3'-nucleotidase: 110634072, 110642301, 110642412, 110650189, 110654132, 110671066.
* UMP <=> Uracil. UMP + Diphosphate <=> Uracil + 5-Phospho-alpha-D-ribose 1-diphosphate (R00966, EC 2.4.2.9). Catalysed by uracil phosphoribosyltransferase: 110658287.
* UMP <=> Uridine. UTP + Uridine <=> UDP + UMP (R00967). Catalysed by uridine kinase: 110638479, 110640559, 110646910, 110656573, 110657831, 110658513, 110660716, 110661566.
* UMP <=> Uridine. GTP + Uridine <=> GDP + UMP (R00968, EC 2.7.1.48). Catalysed by uridine kinase: 110638479, 110640559, 110646910, 110656573, 110657831, 110658513, 110660716, 110661566.
* UMP <=> Uridine. ITP + Uridine <=> IDP + UMP (R00970). Catalysed by uridine kinase: 110638479, 110640559, 110646910, 110656573, 110657831, 110658513, 110660716, 110661566.
* UMP <=> Uridine. dGTP + Uridine <=> dGDP + UMP (R01880). Catalysed by uridine kinase: 110638479, 110640559, 110646910, 110656573, 110657831, 110658513, 110660716, 110661566.
* UMP <=> Uridine. dTTP + Uridine <=> dTDP + UMP (R02097). Catalysed by uridine kinase: 110638479, 110640559, 110646910, 110656573, 110657831, 110658513, 110660716, 110661566.
* UMP <=> Uridine. dCTP + Uridine <=> dCDP + UMP (R02327). Catalysed by uridine kinase: 110638479, 110640559, 110646910, 110656573, 110657831, 110658513, 110660716, 110661566.
* UMP <=> Uridine. dUTP + Uridine <=> dUDP + UMP (R02332). Catalysed by uridine kinase: 110638479, 110640559, 110646910, 110656573, 110657831, 110658513, 110660716, 110661566.
* Riboflavin <=> FMN. FMN + H2O <=> Riboflavin + Orthophosphate (R00548, EC 3.1.3.102, 3.1.3.2). Catalysed by tartrate-resistant acid phosphatase type 5: 110636074, 110636087, 110649934, 110667565, 110667585; FMN hydrolase / 5-amino-6-(5-phospho-D-ribitylamino)uracil phosphatase: 110664980; riboflavin kinase / FMN hydrolase: 110650394, 110665039.
* FAD <=> FMN. FAD + H2O <=> AMP + FMN (R00160, EC 3.6.1.18, 3.6.1.9). Catalysed by ectonucleotide pyrophosphatase/phosphodiesterase family member 1/3: 110639601, 110647033, 110647036; ADP-ribose/FAD diphosphatase: 110668396, 110668419.
* Thiamin diphosphate <=> Thiamin monophosphate. Thiamin diphosphate + H2O <=> Thiamin monophosphate + Orthophosphate (R00615, EC 3.6.1.15, 3.6.1.-). Catalysed by nucleoside-triphosphatase: 110672875; ribosome biogenesis GTPase / thiamine phosphate phosphatase: 110634963, 110638133.
* Thiamin diphosphate <=> Thiamin triphosphate. Thiamin diphosphate + ADP <=> Thiamin triphosphate + AMP (R11319, EC 2.7.4.3). Catalysed by adenylate kinase: 110631724, 110636575, 110645447, 110649711, 110649819, 110650052, 110658501, 110660041, 110665272, 110665276, 110671320, 110671931.
* 1-Phosphatidyl-D-myo-inositol <=> Inositol 1-phosphate. 1-Phosphatidyl-D-myo-inositol + H2O <=> Inositol 1-phosphate + 1,2-Diacyl-sn-glycerol (R03332, EC 3.1.4.11, 3.1.4.3). Catalysed by phospholipase C: 110656346, 110659590, 110662307, 110666369, 110671916; phosphatidylinositol phospholipase C, delta: 110654539, 110654540, 110660183, 110660185, 110662114, 110666380, 110666382, 110666384, 110671197.
* Inositol 1-phosphate <=> myo-Inositol. Inositol 1-phosphate + H2O <=> myo-Inositol + Orthophosphate (R01185, EC 3.1.3.25). Catalysed by myo-inositol-1(or 4)-monophosphatase: 110661564; inositol-phosphate phosphatase / L-galactose 1-phosphate phosphatase: 110664496, 110667092; inositol-phosphate phosphatase / L-galactose 1-phosphate phosphatase / histidinol-phosphatase: 110657808.
* myo-Inositol + CDP-diacylglycerol <=> 1-Phosphatidyl-D-myo-inositol. CDP-diacylglycerol + myo-Inositol <=> CMP + 1-Phosphatidyl-D-myo-inositol (R01802, EC 2.7.8.11). Catalysed by CDP-diacylglycerol--inositol 3-phosphatidyltransferase: 110663631.
* 1-Phosphatidyl-D-myo-inositol <=> 1-Phosphatidyl-1D-myo-inositol 3-phosphate. ATP + 1-Phosphatidyl-D-myo-inositol <=> ADP + 1-Phosphatidyl-1D-myo-inositol 3-phosphate (R03362, EC 2.7.1.137). Catalysed by phosphatidylinositol 3-kinase: 110641632.
* 1-Phosphatidyl-D-myo-inositol <=> 1-Phosphatidyl-1D-myo-inositol 3-phosphate. 1-Phosphatidyl-1D-myo-inositol 3-phosphate + H2O <=> 1-Phosphatidyl-D-myo-inositol + Orthophosphate (R03363, EC 3.1.3.67). Catalysed by phosphatidylinositol-3,4,5-trisphosphate 3-phosphatase and dual-specificity protein phosphatase PTEN: 110642737, 110652009, 110666213, 110670096.
* 1-Phosphatidyl-D-myo-inositol <=> 1-Phosphatidyl-1D-myo-inositol 4-phosphate. 1-Phosphatidyl-1D-myo-inositol 4-phosphate + H2O <=> 1-Phosphatidyl-D-myo-inositol + Orthophosphate (R11680, EC 3.1.3.-). Catalysed by phosphatidylinositol 4-phosphatase: 110638722, 110660637, 110665426.
* (GlcN)1 (Ino(acyl)-P)1 (Man)4 (EtN)1 (P)1 <=> (GlcN)1 (Ino(acyl)-P)1 (Man)4 (EtN)2 (P)2. Phosphatidylethanolamine + G00140 <=> 1,2-Diacyl-sn-glycerol + G00141 (R05923, EC 2.7.-.-). Catalysed by GPI ethanolamine phosphate transferase 2/3 subunit F: 110646900, 110672672; GPI ethanolamine phosphate transferase 3 subunit O: 110673721.
* (GlcN)1 (Ino(acyl)-P)1 (Man)4 (EtN)2 (P)2 <=> (GlcN)1 (Ino(acyl)-P)1 (Man)4 (EtN)3 (P)3. Phosphatidylethanolamine + G00141 <=> 1,2-Diacyl-sn-glycerol + G00151 (R05924, EC 2.7.-.-). Catalysed by GPI ethanolamine phosphate transferase 2/3 subunit F: 110646900, 110672672; ethanolamine phosphate transferase 2 subunit G: 110634475.
* Menaquinone <=> Menaquinol. Menaquinone + H+ + NADH <=> Menaquinol + NAD+ (R02964, EC 1.6.5.2). Catalysed by NAD(P)H dehydrogenase (quinone): 110643143, 110644484, 110651279, 110654941, 110664544, 110666362, 110667913, 110669961.
* 2-Polyprenyl-6-methoxyphenol <=> 2-Polyprenyl-6-methoxy-1,4-benzoquinone. 2-Polyprenyl-6-methoxyphenol + Oxygen <=> 2-Polyprenyl-6-methoxy-1,4-benzoquinone + H2O (R08773, EC 1.14.13.-). Catalysed by 4-hydroxy-3-polyprenylbenzoate 5-hydroxylase / 2-methoxy-6-polyprenylphenol 4-hydroxylase: 110641348.
* 2-Polyprenyl-6-methoxy-1,4-benzoquinone <=> 2-Polyprenyl-3-methyl-6-methoxy-1,4-benzoquinone. 2-Polyprenyl-6-methoxy-1,4-benzoquinone + S-Adenosyl-L-methionine <=> 2-Polyprenyl-3-methyl-6-methoxy-1,4-benzoquinone + S-Adenosyl-L-homocysteine (R08774). Catalysed by 2-methoxy-6-polyprenyl-1,4-benzoquinol methylase: 110664978.
* L-Homocysteine <=> L-Methionine. S-Methyl-L-methionine + L-Homocysteine <=> 2 L-Methionine (R11063, EC 2.1.1.10). Catalysed by homocysteine S-methyltransferase: 110632770, 110633554, 110635061, 110645170, 110664934.
* UDP-N-acetylmuramoyl-L-alanyl-D-glutamyl-6-carboxy-L-lysyl-D-alanyl-D-alanine <=> Undecaprenyl-diphospho-N-acetylmuramoyl-L-alanyl-D-glutamyl-meso-2,6-diaminopimeloyl-D-alanyl-D-alanine. UDP-N-acetylmuramoyl-L-alanyl-D-glutamyl-6-carboxy-L-lysyl-D-alanyl-D-alanine + di-trans,poly-cis-Undecaprenyl phosphate <=> UMP + Undecaprenyl-diphospho-N-acetylmuramoyl-L-alanyl-D-glutamyl-meso-2,6-diaminopimeloyl-D-alanyl-D-alanine (R05630, EC 2.7.8.13). Catalysed by phospho-N-acetylmuramoyl-pentapeptide-transferase: 110651042.
* Undecaprenyl-diphospho-N-acetylmuramoyl-L-alanyl-D-glutamyl-meso-2,6-diaminopimeloyl-D-alanyl-D-alanine <=> Undecaprenyl-diphospho-N-acetylmuramoyl-(N-acetylglucosamine)-L-alanyl-D-glutamyl-meso-2,6-diaminopimeloyl-D-alanyl-D-alanine. Undecaprenyl-diphospho-N-acetylmuramoyl-L-alanyl-D-glutamyl-meso-2,6-diaminopimeloyl-D-alanyl-D-alanine + UDP-N-acetyl-alpha-D-glucosamine <=> Undecaprenyl-diphospho-N-acetylmuramoyl-(N-acetylglucosamine)-L-alanyl-D-glutamyl-meso-2,6-diaminopimeloyl-D-alanyl-D-alanine + UDP (R05032, EC 2.4.1.227). Catalysed by UDP-N-acetylglucosamine--N-acetylmuramyl-(pentapeptide) pyrophosphoryl-undecaprenol N-acetylglucosamine transferase: 110632514.
* UDP-glucose <=> D-Glucose 1-phosphate. UDP-glucose + H2O <=> UMP + D-Glucose 1-phosphate (R00287, EC 3.6.1.9). Catalysed by ectonucleotide pyrophosphatase/phosphodiesterase family member 1/3: 110639601, 110647033, 110647036.

Name of this pathway: Metabolic pathways - Hevea brasiliensis (rubber tree)
KEGG pathway hbr01100
